One subsystem of AGORA2 Lactobacillus reuteri MM4 1A, a genome-scale metabolic model of Lactobacillus reuteri MM4 1A, version 2.01: 4 reactions and 2 genes.
Reactions are grouped by the subsystem they have in other AGORA2 strains.

1. Dimethylallyltranstransferase, EC 2.5.1.1
   Dimethylallyl diphosphate + Isopentenyl diphosphate → Geranyl diphosphate + Diphosphate  (cytoplasm)
   Genes: 548485.3.peg.1507

2. Geranyltranstransferase, EC 2.5.1.10
   Geranyl diphosphate + Isopentenyl diphosphate → Farnesyl diphosphate + Diphosphate  (cytoplasm)
   Genes: 548485.3.peg.1507

3. Farnesyltranstransferase, EC 2.5.1.29
   Farnesyl diphosphate + Isopentenyl diphosphate → 2-trans,6-trans,10-trans-geranylgeranyl diphosphate(3-) + Diphosphate  (cytoplasm)
   Genes: 548485.3.peg.915

4. (R)-Mevalonate:NADP+ Oxidoreductase (Coa Acylating), EC 1.1.1.34
   CoA + (R)-mevalonate + 2 NADP+ ⇌ 2 H+ + Hydroxymethylglutaryl-CoA + 2 NADPH  (cytoplasm)

Subsystem: Cholesterol metabolism